KBase model GCF_000092205.1: D-Glutamine and D-glutamate metabolism
Organism: Desulfurivibrio alkaliphilus AHT 2
3 reactions and 3 genes.
The model file names no subsystems; reactions are grouped by the subsystem or pathway that their identifiers have in BiGG, VMH, KEGG or MetaCyc, so a group may be only a fragment of its pathway.

- ATP + L-Alanine + UDP-MurNAc → ADP + Phosphate + H+ + UDP-N-acetylmuramoyl-L-alanine in the cytosol. UDP-N-acetylmuramate:L-alanine ligase (ADP-forming) (EC 6.3.2.8), encoded by DAAHT2_RS07570.
- ATP + D-Glutamate + UDP-N-acetylmuramoyl-L-alanine → ADP + Phosphate + H+ + UDP-N-acetylmuramoyl-L-alanyl-D-glutamate in the cytosol. UDP-N-acetylmuramoyl-L-alanine:D-glutamate ligase(ADP-forming) (EC 6.3.2.9), encoded by DAAHT2_RS07580.
- L-Glutamate ⇌ D-Glutamate in the cytosol. glutamate racemase (EC 5.1.1.3), encoded by DAAHT2_RS01420.

Genes: DAAHT2_RS07570, DAAHT2_RS07580, DAAHT2_RS01420